Model Exported from COBRA Toolbox (emilpaulitz/PCM): Propanoate metabolism
Organism: Arabidopsis thaliana
3 reactions and 4 genes.

1. ATP:propanoate adenylyltransferase (R01354), EC 6.2.1.1
   Adenosine 5-triphosphate + 2 H+, proton + Propanoate <=> Diphosphate, Pyrophosphate + Propionyladenylate  (chloroplast)
   Genes: lcl_NW_006238930.1_prot_XP_006338753.1_1038 or lcl_NW_006238982.1_prot_XP_006344535.1_8085
   KEGG R01354; MetaNetX MNXR189111

2. Propionyladenylate:CoA propionyltransferase (R00926), EC 6.2.1.1
   CoA + 2 H+, proton + Propionyladenylate <=> Adenosine 5-monophosphate + Propanoyl-CoA  (chloroplast)
   Genes: lcl_NW_006238930.1_prot_XP_006338753.1_1038 or lcl_NW_006238982.1_prot_XP_006344535.1_8085
   KEGG R00926; MetaNetX MNXR189036

3. malonyl-CoA carboxy-lyase (acetyl-CoA-forming) (R00233), EC 4.1.1.9
   H+, proton + [FA0705] CoA 3:1;O2 [Malonyl-Coenzyme A] => CO2, carbon dioxide + [FA0705] CoA 2:0 [Acetyl coenzyme A]  (chloroplast)
   Genes: Potri.004G005500 or Potri.011G010400
   Rhea 18781, 18782; KEGG R00233; MetaNetX MNXR188377
   Note: Evidence and GPR from Uniprot or BRENDA

Genes: lcl_NW_006238930.1_prot_XP_006338753.1_1038, lcl_NW_006238982.1_prot_XP_006344535.1_8085, Potri.004G005500, Potri.011G010400